Multi-compartment Sulcia-Zinderia-Clastoptera model (na423/symbiosis_Warburg): genome-scale metabolic model of an organism or community that the file does not name
File iSulZinClas.xml in the GitHub repository na423/symbiosis_Warburg.

The model has 621 reactions, 571 metabolites and 210 genes. Metabolites by compartment: clastoptera 230, sulcia 146, zinderia 139, extracellular 56.

Subsystems (reactions, genes):
- Transport: 203, 0
- Exchange: 56, 0
- Purine metabolism: 32, 1
- Pyrimidine metabolism: 29, 1
- Cofactor and Prosthetic Group Biosynthesis: 25, 12
- Glycolysis/Gluconeogenesis: 16, 2
- Heme Biosynthesis: 14, 3
- Histidine biosynthesis: 11, 11
- Chorismate biosynthesis: 10, 10
- Citric acid cycle: 10, 3
- Pentose phosphate pathway: 10, 0
- Arginine biosynthesis: 9, 9
- Lysine biosynthesis: 9, 11
- Oxidative Phosphorylation: 9, 12
- Terpenoid backbone biosynthesis: 9, 0
- Tryptophan biosynthesis: 8, 7
- Arginine and proline metabolism: 8, 0
- Vitamin B3 (niacin) metabolism: 8, 0
- Vitamin B2 (riboflavin) metabolism: 7, 0
- Vitamin B6 (pyridoxine) metabolism: 7, 0
- Vitamin B9 (folate) biosynthesis: 7, 0
- Leucine Biosynthesis: 6, 5
- One carbon pool by folate: 6, 1
- Vitamin B2 (riboflaavin) biosynthesis: 6, 4
- Glutamate metabolism: 5, 0
- Coenzyme A biosynthesis: 5, 0
- Isoleucine biosynthesis: 4, 5
- Glycolysis/gluconeogenesis: 4, 3
- Sulfur metabolism: 4, 4
- Aspartate metabolism: 4, 0
- Glutathione metabolism: 4, 0
- Threonine biosynthesis: 3, 3
- Valine biosynthesis: 3, 4
- Pyruvate metabolism: 3, 3
- Citric Acid Cycle: 3, 8
- Pentose Phosphate Pathway: 3, 3
- Biomass: 3, 62
- Methionine biosynthesis: 3, 3
- Serine Biosynthesis: 3, 0
- N10-Formyl-Tetrahydrofolate Biosynthesis: 3, 0
- Unassigned: 3, 0
- Proline metabolism: 2, 1
- Phenylalanine biosynthesis: 2, 1
- Sedoheptulose Bisphosphate Bypass: 2, 2
- Fatty Acid Elongation-Saturated: 2, 2
- Lipoate Biosynthesis and Incorporation: 2, 2
- Methionine metabolism: 2, 1
- Oxidative phosphorylation: 2, 18
- Lipoate Biosynthesis and Incorporation I: 2, 2
- Sulfate Assimilation: 2, 0
- Cysteine Metabolism: 2, 0
- Vitamin B5 (pantothenate) biosynthesis: 2, 0
- Proline Metabolism: 1, 0
- Aspartate biosynthesis: 1, 1
- Phenylalanine Biosynthesis: 1, 1
- Isoleucine Biosynthesis: 1, 1
- Valine Biosynthesis: 1, 1
- Phosphopantothenate biosynthesis I: 1, 1
- Ubiquinol-8 Biosynthesis: 1, 1
- Octaprenyl Diphosphate Biosynthesis: 1, 1
- Demethylmenaquinol-8 Biosynthesis: 1, 1
- Menaquinol-8 Biosynthesis: 1, 1
- Anaplerotic Reactions: 1, 1
- Sulfur Metabolism: 1, 0
- Alanine Biosynthesis: 1, 0
- Tyrosine biosynthesis: 1, 0
- Proline Degradation: 1, 0
- Glycine, serine and threonine metabolism: 1, 0
- Methionine Metabolism: 1, 0
- Cysteine Biosynthesis: 1, 0
- Methionine Biosynthesis: 1, 0
- Threonine Degradation: 1, 0
- Serine Metabolism: 1, 0
- B-alanine metabolism: 1, 0
- Nucleotide Salvage Pathway: 1, 0
- Adenine and Adenosine Salvage: 1, 0

Biomass reaction SUL_biomass: 5e-05 [2Fe-2S] iron-sulfur cluster + 5e-05 acyl carrier protein + 5e-05 Acetyl-CoA + 0.320805 L-Alanine + 0.001 AMP + 0.215949 L-Arginine + 0.272389 L-Asparagine + 0.283343 L-Aspartate + 45.7266 ATP + 6e-06 Coenzyme A + 0.126 CTP + 0.032312 L-Cysteine + 0.039317 dATP + 0.010388 dCTP + 0.010388 dGTP + 0.039317 dTTP + 0.160703 L-Glutamine + 0.379013 L-Glutamate + 0.321639 Glycine + 0.203 GTP + 39.2862 H2O + 0.082 L-Histidine + 0.43019 L-Isoleucine + 0.428144 L-Leucine + 0.438811 L-Lysine + 0.145952 L-Methionine + 0.00215 Nicotinamide adenine dinucleotide + 5e-05 Nicotinamide adenine dinucleotide - reduced + 0.00013 Nicotinamide adenine dinucleotide phosphate + 0.0004 Nicotinamide adenine dinucleotide phosphate - reduced + 0.155987 L-Phenylalanine + 0.154152 L-Proline + 0.329826 L-Serine + 3e-06 Succinyl-CoA + 5e-05 Thiamine diphosphate + 0.25236 L-Threonine + 0.031072 L-Tryptophan + 0.129095 L-Tyrosine + 0.136 UTP + 0.361047 L-Valine => 45.5608 ADP + 45.5608 H+ + 45.5608 Phosphate + 0.7302 Diphosphate

Biomass reaction ZIN_biomass: 5e-05 [2Fe-2S] iron-sulfur cluster + 5e-05 acyl carrier protein + 5e-05 Acetyl-CoA + 0.320805 L-Alanine + 0.001 AMP + 0.215949 L-Arginine + 0.272389 L-Asparagine + 0.283343 L-Aspartate + 45.7266 ATP + 6e-06 Coenzyme A + 0.126 CTP + 0.032312 L-Cysteine + 0.039317 dATP + 0.010388 dCTP + 0.010388 dGTP + 0.039317 dTTP + 0.160703 L-Glutamine + 0.379013 L-Glutamate + 0.321639 Glycine + 0.203 GTP + 39.2862 H2O + 0.082 L-Histidine + 0.43019 L-Isoleucine + 0.428144 L-Leucine + 0.438811 L-Lysine + 0.145952 L-Methionine + 0.00215 Nicotinamide adenine dinucleotide + 5e-05 Nicotinamide adenine dinucleotide - reduced + 0.00013 Nicotinamide adenine dinucleotide phosphate + 0.0004 Nicotinamide adenine dinucleotide phosphate - reduced + 0.155987 L-Phenylalanine + 0.154152 L-Proline + 5e-05 Riboflavin + 0.329826 L-Serine + 3e-06 Succinyl-CoA + 5e-05 Thiamine diphosphate + 0.25236 L-Threonine + 0.031072 L-Tryptophan + 0.129095 L-Tyrosine + 0.136 UTP + 0.361047 L-Valine => 45.5608 ADP + 45.5608 H+ + 45.5608 Phosphate + 0.7302 Diphosphate